One subsystem of AGORA2 Salmonella enterica subsp enterica serovar Enteritidis str CHS44, a genome-scale metabolic model of Salmonella enterica subsp enterica serovar Enteritidis str CHS44, version 2.01: 34 reactions and 41 genes.

1. acyl-CoA dehydrogenase (Isobutiryl-CoA), EC 1.3.8.1
   2 isobutyryl-CoA(4-) + O2 -> 2 2-Methylprop-2-enoyl-CoA + 2 H2O  (cytosol)
   Genes: SEECHS44_RS25810
   MetaNetX MNXR428

2. 2-Methylpropanoyl-coa[c]:(acceptor) 2,3-oxidoreductase, EC 1.3.8.1, 1.3.8.7, 1.3.99.12
   FAD + isobutyryl-CoA(4-) <-> 2-Methylprop-2-enoyl-CoA + FADH2  (cytosol)
   Genes: SEECHS44_RS41805
   MetaNetX MNXR81485

3. (2S)-alpha-Leucine 2,3-aminomutase
   L-leucine <-> (3R)-beta-Leucine  (cytosol)
   Genes: SEECHS44_RS28060

4. dihydroxy-acid dehydratase (2,3-dihydroxy-3-methylbutanoate), EC 4.2.1.9
   (R)-2,3-Dihydroxy-3-methylbutanoate -> 3-methyl-2-oxobutanoate + H2O  (cytosol)
   Genes: 702979.3.3321.peg or 702979.3.4247.peg
   MetaNetX MNXR68691

5. 3-methyl-2-oxobutanoate synthase, EC 2.3.3.13, 4.1.3.12
   3-Carboxy-3-hydroxy-4-methylpentanoate + CoA + H+ <-> 3-methyl-2-oxobutanoate + Acetyl-CoA + H2O  (cytosol)
   Genes: 702979.3.2949.peg
   MetaNetX MNXR3135

6. Valine Transaminase, EC 2.6.1.42, 2.6.1.6
   2-Oxoglutarate + L-valine <-> 3-methyl-2-oxobutanoate + L-glutamate  (cytosol)
   Genes: 702979.3.3322_18.peg
   KEGG R01214; MetaNetX MNXR96230

7. Valine-pyruvate aminotransferase, reversible, EC 2.6.1.66
   Pyruvate + L-valine <-> 3-methyl-2-oxobutanoate + L-alanine  (cytosol)
   Genes: 702979.3.4396.peg
   MetaNetX MNXR5342

8. Isoleucine Transaminase, EC 2.6.1.42
   2-Oxoglutarate + L-isoleucine <-> 3-methyl-2-oxopentanoate + L-glutamate  (cytosol)
   Genes: 702979.3.3322_18.peg
   Rhea 24804; KEGG R02199; MetaNetX MNXR96228

9. 2-oxoisovalerate dehydrogenase (acylating; 3-methyl-2-oxopentanoate), EC 1.2.1.25
   3-methyl-2-oxopentanoate + CoA + NAD+ -> 2-methylbutanoyl-CoA(4-) + CO2 + NADH  (cytosol)
   MetaNetX MNXR79602

10. (S)-2-methylbutanoyl-coa[c]:acceptor 2,3-oxidoreductase, EC 1.3.8.1, 1.3.8.7, 1.3.99.12
   2-methylbutanoyl-CoA(4-) + FAD <-> 2-methylcrotonoyl-CoA(4-) + FADH2  (cytosol)
   Genes: SEECHS44_RS41805
   MetaNetX MNXR81481

11. (S)-2-methylbutanoyl-CoA:oxygen 2,3-oxidoreductase, EC 1.3.8.1
   2 2-methylbutanoyl-CoA(4-) + O2 -> 2 2-methylcrotonoyl-CoA(4-) + 2 H2O  (cytosol)
   Genes: SEECHS44_RS25810
   MetaNetX MNXR79601

12. Leucine Transaminase, EC 2.6.1.42, 2.6.1.6, 2.6.1.67
   2-Oxoglutarate + L-leucine <-> 4-methyl-2-oxopentanoate + L-glutamate  (cytosol)
   Genes: 702979.3.3322_18.peg
   Rhea 18324; KEGG R01090; MetaNetX MNXR96229

13. 2-oxoisovalerate dehydrogenase (acylating; 4-methyl-2-oxopentaoate), EC 1.2.1.25
   4-methyl-2-oxopentanoate + CoA + NAD+ <-> CO2 + Isovaleryl-CoA + NADH  (cytosol)
   MetaNetX MNXR3955

14. 3 hydroxyisobutyrate dehydrogenase, EC 1.1.1.31
   3-hydroxy-2-methylpropanoate + NAD+ -> 2-methyl-3-oxopropanoate + H+ + NADH  (cytosol)
   Genes: WP_000206958.1 or (SEECHS44_RS31985 or SEECHS44_RS39640) or WP_000206958.1
   MetaNetX MNXR2960

15. (2R,3S)-3-methylmalate:NAD+ oxidoreductase
   D-erythro-3-Methylmalate + NAD+ -> 2-Oxobutanoate + CO2 + NADH  (cytosol)
   Genes: 702979.3.2948.peg

16. (S)-2-Aceto-2-hydroxybutanoate pyruvate-lyase (carboxylating), EC 2.2.1.6
   2-Oxobutanoate + Hydroxy ethyl Thiamin diphosphate <-> (S)-2-Aceto-2-hydroxybutanoate + Thiamine diphosphate  (cytosol)
   Genes: 702979.3.2951_6.peg or 702979.3.2952_7.peg or 702979.3.3323_7.peg or 702979.3.3324_6.peg or 702979.3.4526_7.peg or 702979.3.4527_6.peg
   MetaNetX MNXR79679

17. (S)-2-Aceto-2-hydroxybutanoate isomerase, EC 1.1.1.86, 5.4.99.3
   (S)-2-Aceto-2-hydroxybutanoate <-> (R)-3-Hydroxy-3-methyl-2-oxopentanoate  (cytosol)
   Genes: (WP_000024943.1 or SEECHS44_RS39985) or (SEECHS44_RS39985 or WP_000024943.1)
   MetaNetX MNXR76597

18. (R)-2,3-Dihydroxy-3-methylpentanoate:NADP+ oxidoreductase, EC 1.1.1.86
   (R)-2,3-Dihydroxy-3-methylpentanoate + NADP+ <-> (R)-3-Hydroxy-3-methyl-2-oxopentanoate + H+ + NADPH  (cytosol)
   Genes: (SEECHS44_RS39985 or WP_000024943.1) or (WP_000024943.1 or SEECHS44_RS39985)
   MetaNetX MNXR83171

19. ketol-acid reductoisomerase (2-Acetolactate), EC 1.1.1.86
   (S)-2-Aceto-2-hydroxybutanoate + H+ + NADPH <-> (R)-2,3-Dihydroxy-3-methylpentanoate + NADP+  (cytosol)
   Genes: 702979.3.3316.peg

20. Dihydroxy-acid dehydratase (2,3-dihydroxy-3-methylpentanoate), EC 4.2.1.9
   (R)-2,3-Dihydroxy-3-methylpentanoate -> 3-methyl-2-oxopentanoate + H2O  (cytosol)
   Genes: 702979.3.3321.peg or 702979.3.4247.peg
   MetaNetX MNXR79704

21. pyruvatethiamin diphosphate acetaldehydetransferase, EC 2.2.1.6
   H+ + Pyruvate + Thiamine diphosphate -> CO2 + Hydroxy ethyl Thiamin diphosphate  (cytosol)
   Genes: SEECHS44_RS31875 or ((SEECHS44_RS45575 or SEECHS44_RS38285 or SEECHS44_RS40020 or WP_001563086.1) and (SEECHS44_RS38280 or SEECHS44_RS45580 or SEECHS44_RS40025)) or (SEECHS44_RS38460 or WP_000003851.1) or WP_000168439.1 or SEECHS44_RS31875
   MetaNetX MNXR73600

22. 2-Acetolactate pyruvate-lyase (carboxylating), EC 2.2.1.6
   (S)-2-Acetolactate + Thiamine diphosphate <-> Hydroxy ethyl Thiamin diphosphate + Pyruvate  (cytosol)
   Genes: 702979.3.2951_6.peg or 702979.3.2952_7.peg or 702979.3.3323_7.peg or 702979.3.3324_6.peg or 702979.3.4526_7.peg or 702979.3.4527_6.peg
   MetaNetX MNXR70454

23. acetolactate synthase, EC 2.2.1.6
   H+ + 2 Pyruvate -> (S)-2-Acetolactate + CO2  (cytosol)
   Genes: WP_000168439.1
   MetaNetX MNXR68259

24. (S)-2-Acetolactate isomerase, EC 5.4.99.3, 1.1.1.86
   (S)-2-Acetolactate <-> 2-Oxo-3-hydroxyisovalerate  (cytosol)
   Genes: 702979.3.3316.peg
   MetaNetX MNXR74397

25. ketol-acid reductoisomerase (2,3-dihydroxy-3-methylbutanoate), EC 1.1.1.86
   (R)-2,3-Dihydroxy-3-methylbutanoate + NADP+ <-> 2-Oxo-3-hydroxyisovalerate + H+ + NADPH  (cytosol)
   Genes: 702979.3.3316.peg
   MetaNetX MNXR74267

26. ketol-acid reductoisomerase (2,3-dihydroxy-3-methylbutanoate), EC 1.1.1.86
   (R)-2,3-Dihydroxy-3-methylbutanoate + NADP+ <-> (S)-2-Acetolactate + H+ + NADPH  (cytosol)
   Genes: 702979.3.3316.peg
   MetaNetX MNXR69294

27. Lipoamide synthase, EC 1.2.4.1
   S-Acetyldihydrolipoamide + Thiamine diphosphate -> Hydroxy ethyl Thiamin diphosphate + lipoamide  (cytosol)
   Genes: WP_000003851.1 or SEECHS44_RS38460
   MetaNetX MNXR79609

28. 3-isopropylmalate dehydrogenase (EC 1.1.1.85)
   3-Carboxy-2-hydroxy-4-methylpentanoate + NAD+ <-> 3-Carboxy-4-methyl-2-oxopentanoate + H+ + NADH  (cytosol)
   Genes: 702979.3.2948.peg
   MetaNetX MNXR3132

29. 2-Oxo-4-methyl-3-carboxypentanoate decarboxylation, EC 1.1.1.85
   3-Carboxy-4-methyl-2-oxopentanoate + H+ -> 4-methyl-2-oxopentanoate + CO2  (cytosol)
   MetaNetX MNXR3962

30. 3-isopropylmalate dehydratase, EC 4.2.1.33
   3-Carboxy-2-hydroxy-4-methylpentanoate <-> 2-Isopropylmaleate + H2O  (cytosol)
   Genes: 702979.3.2946_16.peg or 702979.3.2947_15.peg or 702979.3.323_15.peg or 702979.3.324_16.peg
   MetaNetX MNXR3134

31. 2-isopropylmalate hydratase, EC 4.2.1.33
   2-Isopropylmaleate + H2O <-> 3-Carboxy-3-hydroxy-4-methylpentanoate  (cytosol)
   Genes: 702979.3.2946_16.peg or 702979.3.2947_15.peg or 702979.3.323_15.peg or 702979.3.324_16.peg
   MetaNetX MNXR3133

32. 2-Methylacetyl-CoA thiolase, EC 2.3.1.16
   2-methylacetoacetyl-CoA(4-) + CoA -> Acetyl-CoA + Propanoyl-CoA  (cytosol)
   Genes: WP_000438783.1 or SEECHS44_RS31980 or WP_001248128.1 or SEECHS44_RS39645
   MetaNetX MNXR342

33. (2R,3S)-2-methylmalyl-CoA hydro-lyase (2-methylfumaryl-CoA-forming)
   L-erythro-3-Methylmalyl-CoA <-> H2O + H+ + Mesaconyl-CoA  (cytosol)
   Genes: SEECHS44_RS31985 or SEECHS44_RS39640

34. methylmalonate-semialdehyde dehydrogenase (propanol), EC 1.2.1.27
   CoA + NAD+ + Propanal -> H+ + NADH + Propanoyl-CoA  (cytosol)
   Genes: SEECHS44_RS26195
   MetaNetX MNXR3606

Subsystem: Valine, leucine, and isoleucine metabolism